Novobiocin biosynthesis - Streptococcus thermophilus ASCC 1275
KEGG pathway sthe00401
Organism: Streptococcus thermophilus ASCC 1275 (Prokaryotes > Bacteria > Bacilli > Streptococcus)
Genes are placed on KEGG's reference pathway by orthology. The organism may not use every step.
Only part of this genome's gene assignments is listed here.
Class: Metabolism > Biosynthesis of other secondary metabolites

Reactions
  L-Tyrosine <=> 3-(4-Hydroxyphenyl)pyruvate. L-Tyrosine + 2-Oxoglutarate <=> 3-(4-Hydroxyphenyl)pyruvate + L-Glutamate (R00734, EC 2.6.1.9). Catalysed by histidinol-phosphate aminotransferase: T303_07065.
  Prephenate => 3-(4-Hydroxyphenyl)pyruvate. Prephenate + NAD+ <=> 3-(4-Hydroxyphenyl)pyruvate + CO2 + NADH + H+ (R01728, EC 1.3.1.12). Catalysed by prephenate dehydrogenase: T303_04385.
